Transport, periplasmatic in Acinetobacter baumannii Naval 17 (part 2 of 2)
Subsystem of AGORA2 Acinetobacter baumannii Naval 17, a genome-scale metabolic model of Acinetobacter baumannii Naval 17, version 2.01. It holds 307 reactions.

151. Glycyl-L-proline transport via ABC system, periplasmatic
   ATP [cytosol] + Glycylproline [periplasm] + H2O [cytosol] -> ADP [cytosol] + Glycylproline [cytosol] + H+ [cytosol] + phosphate [cytosol]

152. Glycyl-L-tyrosine diffusion extracellular to periplasm
   Glycyl-L-tyrosine [extracellular space] <-> Glycyl-L-tyrosine [periplasm]

153. Glycyl-L-tyrosine transport via ABC system, periplasmatic
   ATP [cytosol] + Glycyl-L-tyrosine [periplasm] + H2O [cytosol] -> ADP [cytosol] + Glycyl-L-tyrosine [cytosol] + H+ [cytosol] + phosphate [cytosol]

154. Glycine diffusion extracellular to periplasm
   Glycine [extracellular space] <-> Glycine [periplasm]

155. Glycine Reversible Transport via Proton Symport, periplasmatic
   Glycine [periplasm] + H+ [periplasm] <-> Glycine [cytosol] + H+ [cytosol]

156. Water diffusion extracellular to periplasm
   H2O [extracellular space] <-> H2O [periplasm]

157. H2O Transport via Diffusion, periplasmatic
   H2O [periplasm] <-> H2O [cytosol]

158. Malonate diffusion extracellular to periplasm
   Malonate [extracellular space] <-> Malonate [periplasm]

159. Transport of malonate [extraorganism-cytosol](secondary symport), periplasmatic
   Malonate [periplasm] + Sodium [periplasm] <-> Malonate [cytosol] + Sodium [cytosol]

160. Hexadecanoate (n-C16:0) diffusion extracellular to periplasm
   Hexadecanoate (n-C16:0) [extracellular space] <-> Hexadecanoate (n-C16:0) [periplasm]

161. Hexadecanoate transport via proton symport, periplasmatic
   H+ [periplasm] + Hexadecanoate (n-C16:0) [periplasm] -> H+ [cytosol] + Hexadecanoate (n-C16:0) [cytosol]

162. hexanesulfonate diffusion extracellular to periplasm
   hexanesulfonate [extracellular space] <-> hexanesulfonate [periplasm]

163. hexanesulfonate transport via ABC system, periplasmatic
   ATP [cytosol] + H2O [cytosol] + hexanesulfonate [periplasm] -> ADP [cytosol] + H+ [cytosol] + hexanesulfonate [cytosol] + phosphate [cytosol]

164. Mercury (Hg+2) ABC transporter, periplasmatic
   ATP [cytosol] + H2O [cytosol] + Hg2+ [cytosol] -> ADP [cytosol] + H+ [cytosol] + Hg2+ [periplasm] + phosphate [cytosol]

165. Hg2+ diffusion extracellular to periplasm
   Hg2+ [extracellular space] <-> Hg2+ [periplasm]

166. L-histidine diffusion extracellular to periplasm
   L-histidine [extracellular space] <-> L-histidine [periplasm]

167. Transport of L-Histidine by Y+ Transporter, periplasmatic
   L-histidine [cytosol] <-> L-histidine [periplasm]

168. L-histidine transport via ABC system, periplasmatic, EC 3.6.3.21
   ATP [cytosol] + H2O [cytosol] + L-histidine [periplasm] -> ADP [cytosol] + H+ [cytosol] + L-histidine [cytosol] + phosphate [cytosol]

169. L histidine transport in via proton symport, periplasmatic
   H+ [periplasm] + L-histidine [periplasm] -> H+ [cytosol] + L-histidine [cytosol]

170. Hypoxanthine diffusion extracellular to periplasm
   Hypoxanthine [extracellular space] <-> Hypoxanthine [periplasm]

171. Hypoxanthine Transport, periplasmatic
   Hypoxanthine [periplasm] <-> Hypoxanthine [cytosol]

172. proton diffusion extracellular to periplasm
   H+ [extracellular space] <-> H+ [periplasm]

173. L-isoleucine diffusion extracellular to periplasm
   L-isoleucine [extracellular space] <-> L-isoleucine [periplasm]

174. L-isoleucine reversible transport via proton symport, periplasmatic
   H+ [periplasm] + L-isoleucine [periplasm] <-> H+ [cytosol] + L-isoleucine [cytosol]

175. Isethionic acid diffusion extracellular to periplasm
   Isethionic acid [extracellular space] <-> Isethionic acid [periplasm]

176. isethionate transport via ABC system, periplasmatic
   ATP [cytosol] + H2O [cytosol] + Isethionic acid [periplasm] -> ADP [cytosol] + H+ [cytosol] + Isethionic acid [cytosol] + phosphate [cytosol]

177. D-lactate diffusion extracellular to periplasm
   D-lactate [extracellular space] <-> D-lactate [periplasm]

178. D-Lactate Transport via Proton Symport, periplasmatic
   H+ [periplasm] + D-lactate [periplasm] <-> H+ [cytosol] + D-lactate [cytosol]

179. L-lactate diffusion extracellular to periplasm
   L-lactate [extracellular space] <-> L-lactate [periplasm]

180. L-Lactate Reversible Transport via Proton Symport, periplasmatic
   H+ [periplasm] + L-lactate [periplasm] <-> H+ [cytosol] + L-lactate [cytosol]

181. L-cysteate(1-) diffusion extracellular to periplasm
   L-cysteate(1-) [extracellular space] <-> L-cysteate(1-) [periplasm]

182. L-cysteate transport via ABC system, periplasmatic
   L-cysteate(1-) [periplasm] + ATP [cytosol] + H2O [cytosol] -> L-cysteate(1-) [cytosol] + ADP [cytosol] + H+ [cytosol] + phosphate [cytosol]

183. L-leucine diffusion extracellular to periplasm
   L-leucine [extracellular space] <-> L-leucine [periplasm]

184. L-leucine reversible transport via proton symport, periplasmatic
   H+ [periplasm] + L-leucine [periplasm] <-> H+ [cytosol] + L-leucine [cytosol]

185. L-lysine diffusion extracellular to periplasm
   L-lysine [extracellular space] <-> L-lysine [periplasm]

186. L-lysine transport out via proton antiport (cytoplasm to extracellular), periplasmatic
   H+ [periplasm] + L-lysine [cytosol] -> H+ [cytosol] + L-lysine [periplasm]

187. Maltose diffusion extracellular to periplasm
   Maltose [extracellular space] <-> Maltose [periplasm]

188. maltose transport via PEP:Pyr PTS, periplasmatic
   Maltose [periplasm] + Phosphoenolpyruvate [cytosol] -> Maltose 6-phosphate [cytosol] + Pyruvate [cytosol]

189. (S)-malate(2-) diffusion extracellular to periplasm
   L-malate [extracellular space] <-> L-malate [periplasm]

190. Malate transport via proton symport (2 H), periplasmatic
   2 H+ [periplasm] + L-malate [periplasm] -> 2 H+ [cytosol] + L-malate [cytosol]

191. L-malate reversible transport via proton symport, periplasmatic
   H+ [periplasm] + L-malate [periplasm] <-> H+ [cytosol] + L-malate [cytosol]

192. D-Mannose diffusion extracellular to periplasm
   D-Mannose [extracellular space] <-> D-Mannose [periplasm]

193. D-mannose transport via PEP:Pyr PTS, periplasmatic
   D-Mannose [periplasm] + Phosphoenolpyruvate [cytosol] -> D-Mannose 6-phosphate [cytosol] + Pyruvate [cytosol]

194. methanol diffusion extracellular to periplasm
   methanol [extracellular space] <-> methanol [periplasm]

195. Methanol Diffusion, periplasmatic
   methanol [periplasm] <-> methanol [cytosol]

196. L-methionyl-L-alanine diffusion extracellular to periplasm
   L-methionyl-L-alanine [extracellular space] <-> L-methionyl-L-alanine [periplasm]

197. L-methionyl-L-alanine transport via ABC system, periplasmatic
   ATP [cytosol] + H2O [cytosol] + L-methionyl-L-alanine [periplasm] -> ADP [cytosol] + H+ [cytosol] + L-methionyl-L-alanine [cytosol] + phosphate [cytosol]

198. L-methionine-R-sulfoxide diffusion extracellular to periplasm
   L-methionine-R-sulfoxide [extracellular space] <-> L-methionine-R-sulfoxide [periplasm]

199. L-methionine R-oxide transport via ABC system, periplasmatic
   ATP [cytosol] + H2O [cytosol] + L-methionine-R-sulfoxide [periplasm] -> ADP [cytosol] + H+ [cytosol] + L-methionine-R-sulfoxide [cytosol] + phosphate [cytosol]

200. L-Methionine Sulfoxide diffusion extracellular to periplasm
   L-Methionine Sulfoxide [extracellular space] <-> L-Methionine Sulfoxide [periplasm]

201. L-methionine S-oxide transport via ABC system, periplasmatic
   ATP [cytosol] + H2O [cytosol] + L-Methionine Sulfoxide [periplasm] -> ADP [cytosol] + H+ [cytosol] + L-Methionine Sulfoxide [cytosol] + phosphate [cytosol]

202. D-Methionine diffusion extracellular to periplasm
   D-Methionine [extracellular space] <-> D-Methionine [periplasm]

203. D-methionine transport via ABC system, periplasmatic
   ATP [cytosol] + H2O [cytosol] + D-Methionine [periplasm] -> ADP [cytosol] + H+ [cytosol] + D-Methionine [cytosol] + phosphate [cytosol]

204. L-methionine diffusion extracellular to periplasm
   L-methionine [extracellular space] <-> L-methionine [periplasm]

205. L-methionine transport via ABC system, periplasmatic
   ATP [cytosol] + H2O [cytosol] + L-methionine [periplasm] -> ADP [cytosol] + H+ [cytosol] + L-methionine [cytosol] + phosphate [cytosol]

206. magnesium diffusion extracellular to periplasm
   magnesium [extracellular space] <-> magnesium [periplasm]

207. magnesium transport via ABC system, periplasmatic
   ATP [cytosol] + H2O [cytosol] + magnesium [periplasm] -> ADP [cytosol] + H+ [cytosol] + magnesium [cytosol] + phosphate [cytosol]

208. magnesium transport in/out via permease (no H+), periplasmatic
   magnesium [cytosol] <-> magnesium [periplasm]

209. Menaquinone Secretion/ Uptake (Menaquinone 8), periplasmatic
   Menaquinone 8 [cytosol] <-> Menaquinone 8 [periplasm]

210. Menaquinone 8 diffusion extracellular to periplasm
   Menaquinone 8 [extracellular space] <-> Menaquinone 8 [periplasm]

211. Mn2+ diffusion extracellular to periplasm
   Mn2+ [extracellular space] <-> Mn2+ [periplasm]

212. manganese transport in via proton symport, periplasmatic
   H+ [periplasm] + Mn2+ [periplasm] -> H+ [cytosol] + Mn2+ [cytosol]

213. D-Mannitol diffusion extracellular to periplasm
   D-Mannitol [extracellular space] <-> D-Mannitol [periplasm]

214. mannitol transport via PEP:Pyr PTS, periplasmatic
   D-Mannitol [periplasm] + Phosphoenolpyruvate [cytosol] -> D-Mannitol 1-phosphate [cytosol] + Pyruvate [cytosol]

215. 3-(n-Morpholino)Propanesulfonic Acid diffusion extracellular to periplasm
   3-(n-Morpholino)Propanesulfonic Acid [extracellular space] <-> 3-(n-Morpholino)Propanesulfonic Acid [periplasm]

216. MOPS transport via ABC system, periplasmatic
   ATP [cytosol] + H2O [cytosol] + 3-(n-Morpholino)Propanesulfonic Acid [periplasm] -> ADP [cytosol] + H+ [cytosol] + 3-(n-Morpholino)Propanesulfonic Acid [cytosol] + phosphate [cytosol]

217. methanesulfonate diffusion extracellular to periplasm
   methanesulfonate [extracellular space] <-> methanesulfonate [periplasm]

218. methanesulfonate transport via ABC system (periplasm), periplasmatic
   ATP [cytosol] + H2O [cytosol] + methanesulfonate [periplasm] -> ADP [cytosol] + H+ [cytosol] + methanesulfonate [cytosol] + phosphate [cytosol]

219. Sodium diffusion extracellular to periplasm
   Sodium [extracellular space] <-> Sodium [periplasm]

220. Nicotinate diffusion extracellular to periplasm
   Nicotinate [extracellular space] <-> Nicotinate [periplasm]

221. Uptake of Nicotinic Acid , periplasmatic
   Nicotinate [periplasm] -> Nicotinate [cytosol]

222. Nitrosochloramphenicol diffusion extracellular to periplasm
   Nitrosochloramphenicol [extracellular space] <-> Nitrosochloramphenicol [periplasm]

223. Nitrosochloramphenicol transport, reversible, hypothetical reaction, periplasmatic
   Nitrosochloramphenicol [periplasm] <-> Nitrosochloramphenicol [cytosol]

224. Transport of Ammonium ion, periplasmatic
   Ammonium [periplasm] <-> Ammonium [cytosol]

225. Ammonium diffusion extracellular to periplasm
   Ammonium [extracellular space] <-> Ammonium [periplasm]

226. NMN diffusion extracellular to periplasm
   NMN [extracellular space] <-> NMN [periplasm]

227. NMN permease, periplasmatic
   NMN [periplasm] -> NMN [cytosol]

228. Nitrite diffusion extracellular to periplasm
   Nitrite [extracellular space] <-> Nitrite [periplasm]

229. Nitrate diffusion extracellular to periplasm
   Nitrate [extracellular space] <-> Nitrate [periplasm]

230. nitrate transport via ABC system, periplasmatic, EC 3.6.3.26
   ATP [cytosol] + H2O [cytosol] + Nitrate [periplasm] -> ADP [cytosol] + H+ [cytosol] + Nitrate [cytosol] + phosphate [cytosol]

231. nitrate transport in via proton symport, periplasmatic
   H+ [periplasm] + Nitrate [periplasm] -> H+ [cytosol] + Nitrate [cytosol]

232. Nitrazepam, Benzalin, Neozepam diffusion extracellular to periplasm
   Nitrazepam, Benzalin, Neozepam [extracellular space] <-> Nitrazepam, Benzalin, Neozepam [periplasm]

233. Nitrazepam transport, reversible, hypothetical reaction, periplasmatic
   Nitrazepam, Benzalin, Neozepam [periplasm] <-> Nitrazepam, Benzalin, Neozepam [cytosol]

234. O2 transport in via diffusion, periplasmatic
   O2 [periplasm] -> O2 [cytosol]

235. O2 diffusion extracellular to periplasm
   O2 [extracellular space] <-> O2 [periplasm]

236. octadecanoate (n-C18:0) diffusion extracellular to periplasm
   octadecanoate (n-C18:0) [extracellular space] <-> octadecanoate (n-C18:0) [periplasm]

237. Octadecanoate transport via proton symport, periplasmatic
   H+ [periplasm] + octadecanoate (n-C18:0) [periplasm] -> H+ [cytosol] + octadecanoate (n-C18:0) [cytosol]

238. Oxalate secretion by diffusion, periplasmatic
   oxalate(2-) [cytosol] -> oxalate(2-) [periplasm]

239. oxalate(2-) diffusion extracellular to periplasm
   oxalate(2-) [extracellular space] <-> oxalate(2-) [periplasm]

240. phenylacetate diffusion extracellular to periplasm
   phenylacetate [extracellular space] <-> phenylacetate [periplasm]

241. phenylacetate transport in via proton symporter, periplasmatic
   H+ [periplasm] + phenylacetate [periplasm] <-> H+ [cytosol] + phenylacetate [cytosol]

242. Lead diffusion extracellular to periplasm
   Lead [extracellular space] <-> Lead [periplasm]

243. Lead (Pb+2) ABC transporter, periplasmatic
   ATP [cytosol] + H2O [cytosol] + Lead [cytosol] -> ADP [cytosol] + H+ [cytosol] + Lead [periplasm] + phosphate [cytosol]

244. Protoheme diffusion extracellular to periplasm
   Protoheme [extracellular space] <-> Protoheme [periplasm]

245. Heme transport via ABC system, periplasmatic
   ATP [cytosol] + H2O [cytosol] + Protoheme [periplasm] -> ADP [cytosol] + H+ [cytosol] + Protoheme [cytosol] + phosphate [cytosol]

246. L-phenylalanine diffusion extracellular to periplasm
   L-phenylalanine [extracellular space] <-> L-phenylalanine [periplasm]

247. L-phenylalanine transport via proton symport, periplasmatic
   H+ [periplasm] + L-phenylalanine [periplasm] -> H+ [cytosol] + L-phenylalanine [cytosol]

248. Transport of L-Phenylalanine  via Diffusion, periplasmatic
   L-phenylalanine [periplasm] <-> L-phenylalanine [cytosol]

249. keto-phenylpyruvate diffusion extracellular to periplasm
   keto-phenylpyruvate [extracellular space] <-> keto-phenylpyruvate [periplasm]

250. Phenylpyruvate transport in via proton symport reversible, periplasmatic
   H+ [periplasm] + keto-phenylpyruvate [periplasm] <-> H+ [cytosol] + keto-phenylpyruvate [cytosol]

251. Pimelate diffusion extracellular to periplasm
   Pimelate [extracellular space] <-> Pimelate [periplasm]

252. pimelate transport via diffusion, reversible, periplasmatic
   Pimelate [periplasm] <-> Pimelate [cytosol]

253. phosphate transport via ABC system, periplasmatic
   ATP [cytosol] + H2O [cytosol] + phosphate [periplasm] -> ADP [cytosol] + H+ [cytosol] + 2 phosphate [cytosol]

254. PIt6b irreversible, periplasmatic
   H+ [periplasm] + phosphate [periplasm] -> H+ [cytosol] + phosphate [cytosol]

255. PIt7ir, periplasmatic
   3 Sodium [periplasm] + phosphate [periplasm] -> 3 Sodium [cytosol] + phosphate [cytosol]

256. hydrogenphosphate diffusion extracellular to periplasm
   phosphate [extracellular space] <-> phosphate [periplasm]

257. (R)-Pantothenate diffusion extracellular to periplasm
   (R)-Pantothenate [extracellular space] <-> (R)-Pantothenate [periplasm]

258. Pantothenate sodium symporter, periplasmatic
   Sodium [periplasm] + (R)-Pantothenate [periplasm] -> Sodium [cytosol] + (R)-Pantothenate [cytosol]

259. Diphosphate export via proton symport, periplasmatic
   H+ [cytosol] + Diphosphate [cytosol] -> H+ [periplasm] + Diphosphate [periplasm]

260. Diphosphate diffusion extracellular to periplasm
   Diphosphate [extracellular space] <-> Diphosphate [periplasm]

261. L-proline diffusion extracellular to periplasm
   L-proline [extracellular space] <-> L-proline [periplasm]

262. Transport of Proline via Pat4, periplasmatic
   L-proline [periplasm] <-> L-proline [cytosol]

263. L-proline transport via ABC system, periplasmatic
   ATP [cytosol] + H2O [cytosol] + L-proline [periplasm] -> ADP [cytosol] + H+ [cytosol] + phosphate [cytosol] + L-proline [cytosol]

264. L proline transport in via proton symport, periplasmatic
   H+ [periplasm] + L-proline [periplasm] -> H+ [cytosol] + L-proline [cytosol]

265. Na+/Proline-L Symporter, periplasmatic
   Sodium [periplasm] + L-proline [periplasm] -> Sodium [cytosol] + L-proline [cytosol]

266. Riboflavin diffusion extracellular to periplasm
   Riboflavin [extracellular space] <-> Riboflavin [periplasm]

267. riboflavin transport in via proton symport reversible, periplasmatic
   H+ [periplasm] + Riboflavin [periplasm] <-> H+ [cytosol] + Riboflavin [cytosol]

268. Salicin diffusion extracellular to periplasm
   Salicin [extracellular space] <-> Salicin [periplasm]

269. salicin transport via PEP:Pyr PTS, periplasmatic
   Phosphoenolpyruvate [cytosol] + Salicin [periplasm] -> Pyruvate [cytosol] + Salicin 6-phosphate [cytosol]

270. D-glucitol diffusion extracellular to periplasm
   D-glucitol [extracellular space] <-> D-glucitol [periplasm]

271. D sorbitol transport via PEPPyr PTS, periplasmatic
   Phosphoenolpyruvate [cytosol] + D-glucitol [periplasm] -> Pyruvate [cytosol] + D-Sorbitol 6-phosphate [cytosol]

272. D-serine diffusion extracellular to periplasm
   D-serine [extracellular space] <-> D-serine [periplasm]

273. d_Serine transport via proton symport, periplasmatic
   H+ [periplasm] + D-serine [periplasm] <-> H+ [cytosol] + D-serine [cytosol]

274. L-serine diffusion extracellular to periplasm
   L-serine [extracellular space] <-> L-serine [periplasm]

275. L-serine reversible transport via proton symport, periplasmatic
   H+ [periplasm] + L-serine [periplasm] <-> H+ [cytosol] + L-serine [cytosol]

276. sulfate diffusion extracellular to periplasm
   sulfate [extracellular space] <-> sulfate [periplasm]

277. sulfate transport in via proton symport, periplasmatic
   H+ [periplasm] + sulfate [periplasm] <-> H+ [cytosol] + sulfate [cytosol]

278. sulfate transport via ABC system, periplasmatic, EC 3.6.3.25
   ATP [cytosol] + H2O [cytosol] + sulfate [periplasm] -> ADP [cytosol] + H+ [cytosol] + phosphate [cytosol] + sulfate [cytosol]

279. Spermidine diffusion extracellular to periplasm
   Spermidine [extracellular space] <-> Spermidine [periplasm]

280. spermidine transport via ABC system, periplasmatic, EC 3.6.3.31
   ATP [cytosol] + H2O [cytosol] + Spermidine [periplasm] -> ADP [cytosol] + H+ [cytosol] + phosphate [cytosol] + Spermidine [cytosol]

281. Succinate diffusion extracellular to periplasm
   Succinate [extracellular space] <-> Succinate [periplasm]

282. succinate transport via proton symport (2 H), periplasmatic
   2 H+ [periplasm] + Succinate [periplasm] -> 2 H+ [cytosol] + Succinate [cytosol]

283. Succinate transport via diffusion, periplasmatic
   Succinate [cytosol] <-> Succinate [periplasm]

284. Sucrose diffusion extracellular to periplasm
   Sucrose [extracellular space] <-> Sucrose [periplasm]

285. sucrose transport via PEP:Pyr PTS, periplasmatic
   Phosphoenolpyruvate [cytosol] + Sucrose [periplasm] -> Pyruvate [cytosol] + Sucrose 6-phosphate [cytosol]

286. sulfoacetate diffusion extracellular to periplasm
   sulfoacetate [extracellular space] <-> sulfoacetate [periplasm]

287. sulfoacetate transport via ABC system, periplasmatic
   ATP [cytosol] + H2O [cytosol] + sulfoacetate [periplasm] -> ADP [cytosol] + H+ [cytosol] + phosphate [cytosol] + sulfoacetate [cytosol]

288. Taurine diffusion extracellular to periplasm
   Taurine [extracellular space] <-> Taurine [periplasm]

289. taurine transport via ABC system, periplasmatic, EC 3.6.3.36
   ATP [cytosol] + H2O [cytosol] + Taurine [periplasm] -> ADP [cytosol] + H+ [cytosol] + phosphate [cytosol] + Taurine [cytosol]

290. Thiamin diffusion extracellular to periplasm
   Thiamin [extracellular space] <-> Thiamin [periplasm]

291. Thiamine Transport in via Proton Antiport, periplasmatic
   H+ [cytosol] + Thiamin [periplasm] <-> H+ [periplasm] + Thiamin [cytosol]

292. Trehalose diffusion extracellular to periplasm
   Trehalose [extracellular space] <-> Trehalose [periplasm]

293. trehalose transport via PEP:Pyr PTS, periplasmatic, EC 2.7.1.69
   Phosphoenolpyruvate [cytosol] + Trehalose [periplasm] -> Pyruvate [cytosol] + alpha,alpha-Trehalose 6-phosphate [cytosol]

294. L-tryptophan diffusion extracellular to periplasm
   L-tryptophan [extracellular space] <-> L-tryptophan [periplasm]

295. L-tryptophan reversible transport via proton symport, periplasmatic
   H+ [periplasm] + L-tryptophan [periplasm] <-> H+ [cytosol] + L-tryptophan [cytosol]

296. thiosulfate(2-) diffusion extracellular to periplasm
   thiosulfate(2-) [extracellular space] <-> thiosulfate(2-) [periplasm]

297. thiosulfate transport via ABC system, periplasmatic, EC 3.6.3.25
   ATP [cytosol] + H2O [cytosol] + thiosulfate(2-) [periplasm] -> ADP [cytosol] + H+ [cytosol] + phosphate [cytosol] + thiosulfate(2-) [cytosol]

298. tetradecanoate (n-C14:0) diffusion extracellular to periplasm
   tetradecanoate (n-C14:0) [extracellular space] <-> tetradecanoate (n-C14:0) [periplasm]

299. Tetradecanoate transport via proton symport, periplasmatic
   H+ [periplasm] + tetradecanoate (n-C14:0) [periplasm] -> H+ [cytosol] + tetradecanoate (n-C14:0) [cytosol]

300. L-tyrosine diffusion extracellular to periplasm
   L-tyrosine [extracellular space] <-> L-tyrosine [periplasm]

301. L-tyrosine reversible transport via proton symport, periplasmatic
   H+ [periplasm] + L-tyrosine [periplasm] <-> H+ [cytosol] + L-tyrosine [cytosol]

302. uracil diffusion extracellular to periplasm
   uracil [extracellular space] <-> uracil [periplasm]

303. uracil transport in via proton symport, periplasmatic
   H+ [periplasm] + uracil [periplasm] -> H+ [cytosol] + uracil [cytosol]

304. L-valine diffusion extracellular to periplasm
   L-valine [extracellular space] <-> L-valine [periplasm]

305. L-valine reversible transport via proton symport, periplasmatic
   H+ [periplasm] + L-valine [periplasm] <-> H+ [cytosol] + L-valine [cytosol]

306. Xanthine diffusion extracellular to periplasm
   Xanthine [extracellular space] <-> Xanthine [periplasm]

307. xanthine transport in via proton symport, periplasmatic
   H+ [periplasm] + Xanthine [periplasm] -> H+ [cytosol] + Xanthine [cytosol]